Terpenoid backbone biosynthesis in an organism or community that the file does not name
Subsystem of TBepi3475_SEED_model (joshamilton/Hamilton_acI_2017), a genome-scale metabolic model of an organism or community that the file does not name. It holds 9 reactions and 6 genes.
The model file names no subsystems; reactions are grouped by the subsystem or pathway that their identifiers have in BiGG, VMH, KEGG or MetaCyc, so a group may be only a fragment of its pathway.

reaction | equation | compartment | EC | gene rule | PMID
rxn03908_c0: ATP: 4-(Cytidine 5'-diphospho)-2-C-methyl-D-erythritol | 4--cytidine5-diphospho-2-C-methyl-D-erythritol + ATP ⇌ 2-phospho-4--cytidine5-diphospho-2-C-methyl-D-erythritol + ADP | cytosol_0 | 2.7.1.148 | TBepi3475_CDS_1615 | -
rxn04113_c0: isopentenyl-diphosphate:NAD(P)+ oxidoreductase | H+ + 1-Hydroxy-2-methyl-2-butenyl 4-diphosphate + NADPH → Isopentenyldiphosphate + NADP + H2O | cytosol_0 | 1.17.1.2 | TBepi3475_CDS_994 or TBepi3475_CDS_993 | -
rxn01486_c0: trans,trans-Farnesyl-diphosphate:isopentenyl-diphosphate | Isopentenyldiphosphate + Farnesyldiphosphate → Geranylgeranyl diphosphate + PPi | cytosol_0 | 2.5.1.29 | TBepi3475_CDS_1734 or TBepi3475_CDS_1817 | -
rxn01466_c0: Geranyl-diphosphate:isopentenyl-diphosphate geranyltrans-transferase | Isopentenyldiphosphate + Geranyldiphosphate → PPi + Farnesyldiphosphate | cytosol_0 | 2.5.1.1 | TBepi3475_CDS_1734 or unknown genes and TBepi3475_CDS_1817 and unknown gene) | -
rxn01213_c0: Dimethylallyl-diphosphate:isopentenyl-diphosphate | Isopentenyldiphosphate + DMAPP → PPi + Geranyldiphosphate | cytosol_0 | 2.5.1.1 | unknown genes and TBepi3475_CDS_1817 and unknown gene | -
rxn04996_c0: dimethyallyl diphosphate:NADP+ oxidoreductase | H+ + 1-Hydroxy-2-methyl-2-butenyl 4-diphosphate + NADPH → NADP + H2O + DMAPP | cytosol_0 | 1.17.1.2 | TBepi3475_CDS_994 or TBepi3475_CDS_993 | -
rxn03958_c0: 1-Deoxy-D-xylulose-5-phosphate isomeroreductase | NADP + 2-C-methyl-D-erythritol4-phosphate ⇌ H+ + 1-deoxy-D-xylulose5-phosphate + NADPH | cytosol_0 | 1.1.1.267 | TBepi3475_CDS_1289 | -
rxn08756_c0: 1-hydroxy-2-methyl-2-(E)-butenyl 4-diphosphate reductase (ipdp) | H+ + NADH + 1-Hydroxy-2-methyl-2-butenyl 4-diphosphate → Isopentenyldiphosphate + H2O + NAD | cytosol_0 | 1.17.1.2 | TBepi3475_CDS_994 or TBepi3475_CDS_993 | -
rxn08352_c0: 1-hydroxy-2-methyl-2-(E)-butenyl 4-diphosphate reductase (dmpp) | H+ + NADH + 1-Hydroxy-2-methyl-2-butenyl 4-diphosphate → H2O + NAD + DMAPP | cytosol_0 | 1.17.1.2 | TBepi3475_CDS_994 or TBepi3475_CDS_993 | -

Genes: TBepi3475_CDS_1734, TBepi3475_CDS_1817, TBepi3475_CDS_1615, TBepi3475_CDS_994, TBepi3475_CDS_993, TBepi3475_CDS_1289